Organism: Mus musculus
Category: Metabolic
Propagated by homology from PW025137

Summary:
A triglyceride (TG, triacylglycerol, TAG, or triacylglyceride) is an ester derived from glycerol and three fatty acids. Triglycerides are the main constituents of body fat in humans and other animals, as well as vegetable fat. They are also present in the blood to enable the bidirectional transference of adipose fat and blood glucose from the liver, and are a major component of human skin oils (Wikipedia). De novo biosynthesis of triglycerides is also known as the phosphatidic acid pathway, and it is mainly associated with the liver and adipose tissue. All membrane-localized enzymes are coloured dark green in the image. First, dihydroxyacetone phosphate (or glycerone phosphate) from glycolysis is used by the cytosolic enzyme glycerol-3-phosphate dehydrogenase [NAD(+)] to synthesize sn-glycerol 3-phosphate. Second, the mitochondrial outer membrane enzyme glycerol-3-phosphate acyltransferase esterifies an acyl-group to the sn-1 position of sn-glycerol 3-phosphate to form 1-acyl-sn-glycerol 3-phosphate (lysophosphatidic acid or LPA). The next three steps are localized to the endoplasmic reticulum membrane. The enzyme 1-acyl-sn-glycerol-3-phosphate acyltransferase converts LPA into phosphatidic acid (1,2-diacyl-sn-glycerol 3-phosphate) by esterifying an acyl-group to the sn-2 position of the glycerol backbone. Next, magnesium-dependent phosphatidate phosphatase catalyzes the conversion of phosphatidic acid into diacylglycerol. Last, the enzyme diacylglycerol O-acyltransferase synthesizes triacylglycerol from diacylglycerol and a fatty acyl-CoA.

Reactions and transport:
1. NADH + Dihydroxyacetone phosphate + Hydrogen Ion => NAD + Glycerol 3-phosphate; enzyme: Glycerol-3-phosphate dehydrogenase [NAD(+)], cytoplasmic (Gpd1)
2. Linoleoyl-CoA + Glycerol 3-phosphate => Coenzyme A + LPA(18:2(9Z,12Z)/0:0); enzyme: Glycerol-3-phosphate acyltransferase 1, mitochondrial (Gpam)
3. Transport: LPA(18:2(9Z,12Z)/0:0) [Mitochondrial Outer Membrane] => LPA(18:2(9Z,12Z)/0:0) [Endoplasmic Reticulum Membrane]
4. LPA(18:2(9Z,12Z)/0:0) + Meadoyl-CoA => Coenzyme A + PA(18:2(9Z,12Z)/20:3(5Z,8Z,11Z)); enzyme: 1-acyl-sn-glycerol-3-phosphate acyltransferase beta (Agpat2)
5. Water + PA(18:2(9Z,12Z)/20:3(5Z,8Z,11Z)) => Phosphate + DG(18:2(9Z,12Z)/20:3(5Z,8Z,11Z)/0:0); enzyme: Phosphatidate phosphatase LPIN1 (Lpin1)
6. Eicosapentaenoyl-CoA + DG(18:2(9Z,12Z)/20:3(5Z,8Z,11Z)/0:0) => Coenzyme A + TG(18:2(9Z,12Z)/20:3(5Z,8Z,11Z)/20:5(5Z,8Z,11Z,14Z,17Z)); enzyme: Diacylglycerol O-acyltransferase 1 (Dgat1)

Linked pathways:
Glycolysis via Dihydroxyacetone phosphate

Proteins:
Diacylglycerol O-acyltransferase 1 (Dgat1, Q9Z2A7); Glycerol-3-phosphate acyltransferase 1, mitochondrial (Gpam, Q61586); Phosphatidate phosphatase LPIN1 (Lpin1, Q91ZP3); 1-acyl-sn-glycerol-3-phosphate acyltransferase beta (Agpat2, Q8K3K7); Glycerol-3-phosphate dehydrogenase [NAD(+)], cytoplasmic (Gpd1, P13707)

Metabolites:
Coenzyme A; DG(18:2(9Z,12Z)/20:3(5Z,8Z,11Z)/0:0); Dihydroxyacetone phosphate; Eicosapentaenoyl-CoA; Glycerol 3-phosphate; Hydrogen Ion; LPA(18:2(9Z,12Z)/0:0); Linoleoyl-CoA; Meadoyl-CoA; NAD; NADH; PA(18:2(9Z,12Z)/20:3(5Z,8Z,11Z)); Phosphate; TG(18:2(9Z,12Z)/20:3(5Z,8Z,11Z)/20:5(5Z,8Z,11Z,14Z,17Z)); Water

References:
PMID 8944226

Pathway: De Novo Triacylglycerol Biosynthesis TG(18:2(9Z,12Z)/20:3(5Z,8Z,11Z)/20:5(5Z,8Z,11Z,14Z,17Z)) (SMP0066756, PW067766)